1400053.0 (lanl/friendlyNets): Amino sugar and nucleotide sugar metabolism
Organism: Bacteroidales bacterium CF
9 reactions and 9 genes.
The model file names no subsystems; reactions are grouped by the subsystem or pathway that their identifiers have in BiGG, VMH, KEGG or MetaCyc, so a group may be only a fragment of its pathway.

- H2O + MurNAc 6-phosphate <-> D-Lactate + N-Acetyl-D-glucosamine 6-phosphate + H+ in the cytosol. N-acetylmuramate 6-phosphate hydro-lyase (N-acetyl-D-glucosamine 6-phosphate forming) (EC 4.2.1.126), encoded by AGY53928.1.
- NADP + UDP-MurNAc <-> UDP-N-acetylglucosamine enolpyruvate + NADPH + H+ in the cytosol. UDP-N-acetylmuramate:NADP+ oxidoreductase (EC 1.1.1.158, 1.3.1.98), encoded by AGY53352.1.
- N-Acetyl-D-glucosamine <-> N-Acetyl-D-mannosamine in the cytosol. N-acetyl-D-glucosamine 2-epimerase (EC 2.7.1.59, 5.1.3.8), encoded by AGY53005.1.
- D-Glucosamine1-phosphate <-> D-Glucosamine phosphate in the cytosol. D-Glucosamine 1-phosphate 1,6-phosphomutase (EC 5.4.2.10), encoded by AGY53846.1.
- D-Glucosamine phosphate + H2O -> NH3 + D-fructose-6-phosphate in the cytosol. D-glucosamine-6-phosphate aminohydrolase (ketol isomerizing) (EC 3.5.99.6), encoded by AGY53653.1 or AGY54201.1.
- Acetyl-CoA + D-Glucosamine1-phosphate -> N-Acetyl-D-glucosamine1-phosphate + CoA + H+ in the cytosol. Acetyl-CoA:D-glucosamine-1-phosphate N-acetyltransferase (EC 2.3.1.157), no gene assigned.
- UTP + N-Acetyl-D-glucosamine1-phosphate -> PPi + UDP-N-acetylglucosamine in the cytosol. UTP:N-acetyl-alpha-D-glucosamine-1-phosphate uridylyltransferase (EC 2.7.7.23), no gene assigned.
- UDP-N-acetylglucosamine + Phosphoenolpyruvate -> Phosphate + UDP-N-acetylglucosamine enolpyruvate in the cytosol. Phosphoenolpyruvate:UDP-N-acetyl-D-glucosamine 1-carboxyvinyl-transferase (EC 2.5.1.7), encoded by AGY54075.1.
- H2O + 2 NAD + UDP-N-acetylglucosamine <-> UDP-N-acetyl-D-glucosaminouronate + 2 NADH + 3 H+ in the cytosol. UDP-N-acetyl-D-glucosamine:NAD+ 6-oxidoreductase (EC 1.1.1.136), encoded by AGY54118.1 or AGY53256.1.